# Starch and sucrose metabolism - Cupriavidus necator NH9
KEGG pathway cuh00500
Organism: Cupriavidus necator NH9 (Prokaryotes > Bacteria > Betaproteobacteria > Cupriavidus)
Derived from the reference map by orthology, which does not show that the pathway is active here.
Class: Metabolism > Carbohydrate metabolism

Trehalose biosynthesis, D-glucose-1P => trehalose (module M00565, partly present):
1) D-Glucose 1-phosphate => ADP-glucose. Reaction R00948. No gene is listed for this step.
2) ADP-glucose => Amylose. Reaction R02421. No gene is listed for this step.
3) Amylose <=> Starch (R02110, EC 2.4.1.18). Catalysed by 1,4-alpha-glucan branching enzyme: BJN34_29625.
4) Starch => Maltodextrin. Starch + n H2O <=> (n+1) Maltodextrin (R11261, EC 3.2.1.68). Catalysed by isoamylase: BJN34_29630.
5) Maltodextrin <=> 1-alpha-D-[(1->4)-alpha-D-Glucosyl](n-1)-alpha-D-glucopyranoside (R01824, EC 5.4.99.15). Catalysed by (1->4)-alpha-D-glucan 1-alpha-D-glucosylmutase: BJN34_29650.
6) 1-alpha-D-[(1->4)-alpha-D-Glucosyl](n-1)-alpha-D-glucopyranoside => alpha,alpha-Trehalose. 1-alpha-D-[(1->4)-alpha-D-Glucosyl](n-1)-alpha-D-glucopyranoside + H2O <=> alpha,alpha-Trehalose + Maltodextrin (R11256, EC 3.2.1.141). Catalysed by maltooligosyltrehalose trehalohydrolase: BJN34_29645.

Glycogen degradation, glycogen => glucose-6P (module M00855, partly present):
1) Starch => D-Glucose 1-phosphate. Starch + Orthophosphate <=> Amylose + D-Glucose 1-phosphate (R02111, EC 2.4.1.1). Catalysed by glycogen phosphorylase: BJN34_29640; 4-alpha-glucanotransferase: BJN34_29635.
2) D-Glucose 1-phosphate <=> D-Glucose 6-phosphate (R08639, EC 5.4.2.2). Catalysed by phosphomannomutase / phosphoglucomutase: BJN34_15485.

Further reactions:
  D-Glucose 1-phosphate => UDP-glucose. UTP + D-Glucose 1-phosphate <=> Diphosphate + UDP-glucose (R00289, EC 2.7.7.9). Catalysed by UTP--glucose-1-phosphate uridylyltransferase: BJN34_14820.
  D-Glucose => D-Glucose 6-phosphate. ATP + D-Glucose <=> ADP + D-Glucose 6-phosphate (R00299, EC 2.7.1.2). Catalysed by glucokinase: BJN34_35110.
  alpha,alpha-Trehalose => D-Glucose. alpha,alpha-Trehalose + H2O <=> 2 D-Glucose (R00010, EC 3.2.1.28). Catalysed by alpha,alpha-trehalase: treF (BJN34_33125).
  D-Glucose 6-phosphate <=> D-Fructose 6-phosphate (R00771, EC 5.3.1.9). Catalysed by glucose-6-phosphate isomerase: BJN34_01880, BJN34_07595, BJN34_29375.
  UDP-glucose + D-Glucose 6-phosphate => alpha,alpha'-Trehalose 6-phosphate. UDP-glucose + alpha-D-Glucose 6-phosphate <=> UDP + alpha,alpha'-Trehalose 6-phosphate (R02737, EC 2.4.1.15). Catalysed by trehalose 6-phosphate synthase: BJN34_02665.
  alpha,alpha'-Trehalose 6-phosphate => alpha,alpha-Trehalose. alpha,alpha'-Trehalose 6-phosphate + H2O <=> alpha,alpha-Trehalose + Orthophosphate (R02778, EC 3.1.3.12). Catalysed by trehalose 6-phosphate phosphatase: BJN34_02655.
  alpha-Maltose 1-phosphate => Amylose. alpha-Maltose 1-phosphate + Amylose(n) <=> Orthophosphate + Amylose(n+2) (R09994, EC 2.4.99.16). Catalysed by starch synthase (maltosyl-transferring): BJN34_29615.
  Cellobiose => D-Glucose. Cellobiose + H2O <=> 2 D-Glucose (R00306, EC 3.2.1.21). Catalysed by beta-glucosidase: BJN34_30765.
  Cellodextrin => Cellobiose + D-Glucose. Cellodextrin + (n-2) H2O <=> (n-2) D-Glucose + Cellobiose (R02887, EC 3.2.1.21). Catalysed by beta-glucosidase: BJN34_30765.
  Starch <=> Dextrin + Maltose (R02112, EC 3.2.1.1). Catalysed by maltose alpha-D-glucosyltransferase / alpha-amylase: BJN34_29620.
  Maltose <=> alpha,alpha-Trehalose (R01557, EC 5.4.99.16). Catalysed by maltose alpha-D-glucosyltransferase / alpha-amylase: BJN34_29620.
  Maltose => D-Glucose + Amylose. Amylose + n D-Glucose <=> n Maltose (R05196, EC 2.4.1.25). Catalysed by 4-alpha-glucanotransferase: BJN34_29635.
  Maltodextrin => Maltose. Maltodextrin + H2O <=> Maltose (R11262, EC 3.2.1.1). Catalysed by maltose alpha-D-glucosyltransferase / alpha-amylase: BJN34_29620.
  D-Fructose => D-Fructose 6-phosphate. ATP + D-Fructose <=> ADP + D-Fructose 6-phosphate (R00760, EC 2.7.1.4). Catalysed by fructokinase: BJN34_29380.
  UDP-glucose => Cellulose. UDP-glucose + Cellulose <=> UDP + Cellulose (R02889, EC 2.4.1.12). Catalysed by cellulose synthase (UDP-forming): BJN34_24610.
  beta-D-Glucoside => D-Glucose. beta-D-Glucoside + H2O <=> D-Glucose + ROH (R03527, EC 3.2.1.21). Catalysed by beta-glucosidase: BJN34_30765.
